Pathway: Teichoic acid biosynthesis - Alicycliphilus denitrificans K601
KEGG pathway adk00552
Organism: Alicycliphilus denitrificans K601 (Prokaryotes > Bacteria > Betaproteobacteria > Alicycliphilus)
Derived from the reference map by orthology, which does not show that the pathway is active here.
Only part of this genome's gene assignments is listed here.
Class: Metabolism > Glycan biosynthesis and metabolism

[Reactions]
* di-trans,poly-cis-Undecaprenyl diphosphate => di-trans,poly-cis-Undecaprenyl phosphate. di-trans,poly-cis-Undecaprenyl diphosphate + H2O <=> di-trans,poly-cis-Undecaprenyl phosphate + Orthophosphate (R05627, EC 3.6.1.27). Catalysed by undecaprenyl-diphosphatase: Alide2_1384.
* UDP-N-acetyl-alpha-D-glucosamine => UDP-2-acetamido-4-dehydro-2,6-dideoxyglucose. UDP-N-acetyl-alpha-D-glucosamine <=> UDP-2-acetamido-4-dehydro-2,6-dideoxyglucose + H2O (R10266, EC 4.2.1.135). Catalysed by UDP-N-acetylglucosamine 4,6-dehydratase: Alide2_1295.
